Cardiolipin Biosynthesis CL(18:0/18:4(6Z,9Z,12Z,15Z)/18:4(6Z,9Z,12Z,15Z)/18:0) (SMP0290257)

Organism: Mus musculus
Category: Metabolite Pathway / Metabolic

Description
Cardiolipin (CL) is an important component of the inner mitochondrial membrane where it constitutes about 20% of the total lipid composition. It is essential for the optimal function of numerous enzymes that are involved in mitochondrial energy metabolism (Wikipedia). Cardiolipin biosynthesis occurs mainly in the mitochondria, but there also exists an alternative synthesis route for CDP-diacylglycerol that takes place in the endoplasmic reticulum. This second route may supplement this pathway. All membrane-localized enzymes are coloured dark green in the image. First, dihydroxyacetone phosphate (or glycerone phosphate) from glycolysis is used by the cytosolic enzyme glycerol-3-phosphate dehydrogenase [NAD(+)] to synthesize sn-glycerol 3-phosphate. Second, the mitochondrial outer membrane enzyme glycerol-3-phosphate acyltransferase esterifies an acyl-group to the sn-1 position of sn-glycerol 3-phosphate to form 1-acyl-sn-glycerol 3-phosphate (lysophosphatidic acid or LPA). Third, the enzyme 1-acyl-sn-glycerol-3-phosphate acyltransferase converts LPA into phosphatidic acid (PA or 1,2-diacyl-sn-glycerol 3-phosphate) by esterifying an acyl-group to the sn-2 position of the glycerol backbone. PA is then transferred to the inner mitochondrial membrane to continue cardiolipin synthesis. Fourth, magnesium-dependent phosphatidate cytidylyltransferase catalyzes the conversion of PA into CDP-diacylglycerol. Fifth, CDP-diacylglycerol--glycerol-3-phosphate 3-phosphatidyltransferase synthesizes phosphatidylglycerophosphate (PGP). Sixth, phosphatidylglycerophosphatase and protein-tyrosine phosphatase dephosphorylates PGP to form phosphatidylglycerol (PG). Last, cardiolipin synthase catalyzes the synthesis of cardiolipin by transferring a phosphatidyl group from a second CDP-diacylglycerol to PG. It requires a divalent metal cation cofactor.

Proteins
Glycerol-3-phosphate dehydrogenase [NAD(+)], cytoplasmic (Gpd1, P13707); Glycerol-3-phosphate dehydrogenase [NAD(+)], cytoplasmic (Gpd1, Q5DTS5); 1-Acyl-sn-glycerol-3-phosphate acyltransferase epsilon (Agpat5, Q9D1E8); 1-acyl-sn-glycerol-3-phosphate acyltransferase epsilon (Agpat5, Q8CGN6); Phosphatidate cytidylyltransferase 2 (Cds2, Q99L43); Phosphatidate cytidylyltransferase 2 (Cds2, Q6NSU1); CDP-diacylglycerol--glycerol-3-phosphate 3-phosphatidyltransferase, mitochondrial (Pgs1, Q8BHF7); CDP-diacylglycerol--glycerol-3-phosphate 3-phosphatidyltransferase, mitochondrial (Pgs1, Q8R4R7); Phosphatidylglycerophosphatase and protein-tyrosine phosphatase 1 (Ptpmt1, Q66GT5); Phosphatidylglycerophosphatase and protein-tyrosine phosphatase 1 (Ptpmt1, Q9D622); Glycerol-3-phosphate acyltransferase; Cardiolipin synthase

Genes in the diagram
Gpam, Crls1

Metabolites
Coenzyme A; Cytidine monophosphate; Cytidine triphosphate; Dihydroxyacetone phosphate; Glycerol 3-phosphate; Heptadecanoyl-CoA; Hydrogen Ion; LysoPA(18:0/0:0); NAD; NADH; PA(18:0/18:4(6Z,9Z,12Z,15Z)); PG(16:0/16:0); Phosphate; Pyrophosphate; Stearidonoyl-CoA; Water

Reactions among these elements
1. Dihydroxyacetone phosphate + NADH => Glycerol 3-phosphate + NAD; catalysed by Glycerol-3-phosphate dehydrogenase [NAD(+)], cytoplasmic (Gpd1)
2. LysoPA(18:0/0:0) + Stearidonoyl-CoA => Coenzyme A + PA(18:0/18:4(6Z,9Z,12Z,15Z)); catalysed by 1-Acyl-sn-glycerol-3-phosphate acyltransferase epsilon

References
PMID 3027100, PMID 3755721, PMID 3015943, PMID 1721057, PMID 16682971, PMID 16141072